# Lipoic acid metabolism - Nostoc sp. UHCC 0870
KEGG pathway nosc00785
Organism: Nostoc sp. UHCC 0870 (Prokaryotes > Bacteria > Cyanobacteriota > Nostoc)
The steps and any description are KEGG's general ones. This genome's genes are matched to them by orthology.
Only part of this genome's gene assignments is listed here.
Class: Metabolism > Metabolism of cofactors and vitamins

[Lipoic acid biosynthesis, plants and bacteria, octanoyl-ACP => dihydrolipoyl-E2/H (module M00881, complete in this genome)]
1. Octanoyl-[acp] => [Lipoyl-carrier protein E2]-N6-octanoyl-L-lysine. Octanoyl-[acp] + Lipoyl-carrier protein E2 <=> [Lipoyl-carrier protein E2]-N6-octanoyl-L-lysine + Acyl-carrier protein (R12427, EC 2.3.1.181). Catalysed by lipoyl(octanoyl) transferase: lipB (L6494_18965).
2. [Lipoyl-carrier protein E2]-N6-octanoyl-L-lysine => Enzyme N6-(dihydrolipoyl)lysine. [Lipoyl-carrier protein E2]-N6-octanoyl-L-lysine + [Fe-S] cluster scaffold protein carrying a [4Fe-4S]2+ cluster + 2 S-Adenosyl-L-methionine + 2 Reduced [2Fe-2S] ferredoxin + 8 H+ <=> Enzyme N6-(dihydrolipoyl)lysine + [Fe-S] cluster scaffold protein + 2 Hydrogen sulfide + 4 Fe2+ + 2 L-Methionine + 2 5'-Deoxyadenosine + 2 Oxidized [2Fe-2S] ferredoxin (R12423, EC 2.8.1.8). Catalysed by lipoyl synthase: lipA (L6494_10420), lipA (L6494_16165).
3. From the substrate of step 1: Octanoyl-[acp] => [Glycine cleavage system H]-N6-octanoyl-L-lysine. Octanoyl-[acp] + Glycine cleavage system H <=> [Glycine cleavage system H]-N6-octanoyl-L-lysine + Acyl-carrier protein (R12428, EC 2.3.1.181). Catalysed by lipoyl(octanoyl) transferase: lipB.
4. [Glycine cleavage system H]-N6-octanoyl-L-lysine => Dihydrolipoylprotein. [Glycine cleavage system H]-N6-octanoyl-L-lysine + [Fe-S] cluster scaffold protein carrying a [4Fe-4S]2+ cluster + 2 S-Adenosyl-L-methionine + 2 Reduced [2Fe-2S] ferredoxin + 8 H+ <=> Dihydrolipoylprotein + [Fe-S] cluster scaffold protein + 2 Hydrogen sulfide + 4 Fe2+ + 2 L-Methionine + 2 5'-Deoxyadenosine + 2 Oxidized [2Fe-2S] ferredoxin (R12424, EC 2.8.1.8). Catalysed by lipoyl synthase: lipA.

[Pyruvate oxidation, pyruvate => acetyl-CoA (module M00307, complete in this genome)]
1. Pyruvate + Thiamin diphosphate => 2-(alpha-Hydroxyethyl)thiamine diphosphate. Pyruvate + Thiamin diphosphate <=> 2-(alpha-Hydroxyethyl)thiamine diphosphate + CO2 (R00014, EC 1.2.4.1). Catalysed by pyruvate dehydrogenase E1 component subunit alpha: pdhA (L6494_23000).
2. 2-(alpha-Hydroxyethyl)thiamine diphosphate + Enzyme N6-(lipoyl)lysine <=> [Dihydrolipoyllysine-residue acetyltransferase] S-acetyldihydrolipoyllysine + Thiamin diphosphate (R03270, EC 1.2.4.1). Catalysed by pyruvate dehydrogenase E1 component subunit alpha: pdhA.
3. [Dihydrolipoyllysine-residue acetyltransferase] S-acetyldihydrolipoyllysine => Acetyl-CoA + Enzyme N6-(dihydrolipoyl)lysine. Reaction R02569.
- Alternative to steps 1-3: Pyruvate => Acetyl-CoA. Pyruvate + CoA + NAD+ <=> Acetyl-CoA + CO2 + NADH + H+ (R00209, EC 1.2.1.104). Catalysed by pyruvate dehydrogenase E1 component subunit alpha: pdhA; dihydrolipoyl dehydrogenase: lpdA (L6494_23925). Alternatively: 2 Reduced ferredoxin + Acetyl-CoA + CO2 + 2 H+ <=> 2 Oxidized ferredoxin + Pyruvate + CoA (R01196, EC 1.2.7.1). Catalysed by pyruvate-ferredoxin/flavodoxin oxidoreductase: nifJ (L6494_07195). Alternatively: Pyruvate + CoA + Oxidized flavodoxin <=> Acetyl-CoA + CO2 + Reduced flavodoxin (R10866, EC 1.2.8.1). Catalysed by pyruvate-ferredoxin/flavodoxin oxidoreductase: nifJ.
4. Enzyme N6-(dihydrolipoyl)lysine <=> Enzyme N6-(lipoyl)lysine. Enzyme N6-(dihydrolipoyl)lysine + NAD+ <=> Enzyme N6-(lipoyl)lysine + NADH + H+ (R07618, EC 1.8.1.4). Catalysed by dihydrolipoyl dehydrogenase: lpdA.

[Glycine cleavage system (module M00621, partly present)]
1. Glycine + Lipoylprotein => [Protein]-S8-aminomethyldihydrolipoyllysine + CO2. Reaction R03425.
2. [Protein]-S8-aminomethyldihydrolipoyllysine + Tetrahydrofolate <=> Dihydrolipoylprotein + 5,10-Methylenetetrahydrofolate + Ammonia (R04125, EC 2.1.2.10). Catalysed by glycine cleavage system T protein (aminomethyltransferase): gcvT (L6494_06720).
3. Dihydrolipoylprotein <=> Lipoylprotein. Dihydrolipoylprotein + NAD+ <=> Lipoylprotein + NADH + H+ (R03815, EC 1.8.1.4). Catalysed by dihydrolipoyl dehydrogenase: lpdA.
4. From the substrate of step 2: Glycine + Tetrahydrofolate => Ammonia + 5,10-Methylenetetrahydrofolate. Glycine + Tetrahydrofolate + NAD+ <=> 5,10-Methylenetetrahydrofolate + Ammonia + CO2 + NADH + H+ (R01221, EC 1.4.1.27). Catalysed by dihydrolipoyl dehydrogenase: lpdA; glycine cleavage system T protein (aminomethyltransferase): gcvT; glycine cleavage system H protein: gcvH (L6494_06725).

[Modules complete in this genome]
- Pyruvate oxidation, pyruvate => acetyl-CoA (M00307)
- Lipoic acid biosynthesis, plants and bacteria, octanoyl-ACP => dihydrolipoyl-E2/H (M00881)
